One subsystem of AGORA2 Bacteroides xylanisolvens XB1A, a genome-scale metabolic model of Bacteroides xylanisolvens XB1A, version 2.01: 5 reactions and 30 genes.

- H2O + Lactose => D-Galactose + D-glucose in the cytosol. b-galactosidase (EC 3.2.1.23), encoded by 657309.4.peg.1008 or 657309.4.peg.1076 or 657309.4.peg.1420 or 657309.4.peg.1444 or 657309.4.peg.1603 or 657309.4.peg.1766 or 657309.4.peg.1771 or (657309.4.peg.2043 and 657309.4.peg.2044 and 657309.4.peg.2046) or 657309.4.peg.2069 or 657309.4.peg.2158 or 657309.4.peg.2708 or (657309.4.peg.3616 and 657309.4.peg.3617) or 657309.4.peg.3818 or 657309.4.peg.3900 or (657309.4.peg.3903 and 657309.4.peg.3904) or 657309.4.peg.3957 or 657309.4.peg.4643 or 657309.4.peg.586 or 657309.4.peg.689 or 657309.4.peg.764 or 657309.4.peg.777 or 657309.4.peg.805 or 657309.4.peg.909. MetaNetX MNXR93705.
- ATP + D-Galactose => ADP + D-galactopyranose 1-phosphate + H+ in the cytosol. Galactokinase (EC 2.7.1.6), encoded by 657309.4.peg.362. MetaNetX MNXR32659.
- D-galactopyranose 1-phosphate + UDPglucose <=> D-Glucose 1-phosphate + UDP-D-galactose(2-) in the cytosol. UDPglucose-Hexose-1-Phosphate Uridylyltransferase (EC 2.7.7.12), no gene assigned. KEGG R00955; MetaNetX MNXR105090.
- D-Glucose 1-phosphate + H+ + UTP <=> Diphosphate + UDPglucose in the cytosol. UTP-Glucose-1-Phosphate Uridylyltransferase (EC 2.7.7.9), no gene assigned. MetaNetX MNXR69105.
- UDPglucose <=> UDP-D-galactose(2-) in the cytosol. UDPglucose 4-Epimerase (EC 5.1.3.2), encoded by 657309.4.peg.1837 or 657309.4.peg.2756. KEGG R00291; MetaNetX MNXR105057.

Subsystem: Galactose metabolism